Phenylalanine metabolism in Salmonella enterica subsp enterica serovar Hartford str 2012K 0272
Subsystem of AGORA2 Salmonella enterica subsp enterica serovar Hartford str 2012K 0272, a genome-scale metabolic model of Salmonella enterica subsp enterica serovar Hartford str 2012K 0272, version 2.01. It holds 20 reactions and 31 genes.

reaction | equation | compartment | EC | gene rule | PMID
3-deoxy-D-arabino-heptulosonate 7-phosphate synthetase | D-Erythrose 4-phosphate + H2O + Phosphoenolpyruvate → 2-Dehydro-3-deoxy-D-arabino-heptonate 7-phosphate + phosphate | cytosol | 4.1.2.15 | unknown gene and (L092_RS0110375 or L092_RS0116980 or L092_RS0103460) and unknown gene | -
3-dehydroquinate synthase | 2-Dehydro-3-deoxy-D-arabino-heptonate 7-phosphate → 3-Dehydroquinate + phosphate | cytosol | 4.2.3.4 | WP_000439822.1 or L092_RS0112075 | -
3-dehydroquinate dehydratase, irreversible | 3-Dehydroquinate → 3-Dehydroshikimate + H2O | cytosol | 4.2.1.10 | L092_RS0110435 | -
shikimate dehydrogenase | 3-Dehydroshikimate + H+ + NADPH ⇌ NADP+ + Shikimate | cytosol | 1.1.1.25 | L092_RS0105920 or L092_RS0110440 or WP_000166709.1 or L092_RS0100940 or WP_000451194.1 or WP_000383488.1 | -
shikimate:NAD+ 3-oxidoreductase | NAD+ + Shikimate ⇌ 3-Dehydroshikimate + H+ + NADH | cytosol | - | WP_000383488.1 | -
shikimate kinase | ATP + Shikimate → ADP + H+ + Shikimate 5-phosphate | cytosol | 2.7.1.71 | 1328329.3.378_3.peg or 1328329.3.3953_1.peg | -
3-phosphoshikimate 1-carboxyvinyltransferase | Phosphoenolpyruvate + Shikimate 5-phosphate ⇌ 5-O-(1-Carboxyvinyl)-3-phosphoshikimate + phosphate | cytosol | 2.5.1.19 | 1328329.3.4496.peg | -
chorismate synthase | 5-O-(1-Carboxyvinyl)-3-phosphoshikimate → chorismate + phosphate | cytosol | 4.2.3.5 | 1328329.3.3621.peg | -
chorismate mutase | chorismate → Prephenate | cytosol | 5.4.99.5 | 1328329.3.107_10_23.peg or 1328329.3.109_10_13.peg | -
L-arogenate aminotransferase | L-Arogenate + 2-Oxoglutarate ⇌ L-glutamate + Prephenate | cytosol | - | L092_RS0119155 or WP_000581214.1 | -
Phenylalanine Transaminase | 2-Oxoglutarate + L-phenylalanine ⇌ L-glutamate + keto-phenylpyruvate | cytosol | 2.6.1.1, 2.6.1.42, 2.6.1.5, 2.6.1.57, 2.6.1.58, 2.6.1.9 | 1328329.3.1815_21.peg or 1328329.3.2176_20.peg or 1328329.3.2919_21.peg or 1328329.3.4520_21.peg or 1328329.3.682_16.peg | -
L-arogenate:2-oxoglutarate aminotransferase | L-Arogenate + Oxaloacetate ⇌ L-aspartate + Prephenate | cytosol | 2.6.1.57 | 1328329.3.1815_21.peg or 1328329.3.2176_20.peg or 1328329.3.2919_21.peg or 1328329.3.4520_21.peg or 1328329.3.682_16.peg | -
prephenate dehydratase | H+ + Prephenate → CO2 + H2O + keto-phenylpyruvate | cytosol | 4.2.1.51 | 1328329.3.109_10_13.peg | -
L-quinate:NADP+ 3-oxidoreductase | NADP+ + Quinate ⇌ 3-Dehydroquinate + H+ + NADPH | cytosol | - | WP_000383488.1 | -
Quinate:NAD+ 5-oxidoreductase | NAD+ + Quinate ⇌ 3-Dehydroquinate + H+ + NADH | cytosol | - | WP_000383488.1 | -
2-hydroxy-6-ketonona-2,4-dienedioic acid hydrolase | H2O + 2-Hydroxy-6-oxonona-2,4-diene-1,9-dioate → H+ + 2-Oxopent-4-enoate + Succinate | cytosol | 3.7.1.- | L092_RS0108125 | -
2-hydroxy-6-ketononotrienedioate hydrolase | H2O + 2-hydroxy-6-ketononatrienedioate → Fumarate + H+ + 2-Oxopent-4-enoate | cytosol | 3.7.1.14 | L092_RS0108125 | -
L-Phenylalanine Carboxy-Lyase | H+ + L-phenylalanine → CO2 + 2-phenylethanamine | cytosol | 4.1.1.28, 4.1.1.53 | WP_001005548.1 or L092_RS0100635 | -
Phenethylamine Oxidase | H2O + O2 + 2-phenylethanamine → Hydrogen peroxide + Ammonium + phenylacetaldehyde | cytosol | 1.4.3.21, 1.4.3.4, 1.4.3.6 | WP_001094307.1 | -
L-Phenylalanine ammonia-lyase | L-phenylalanine ⇌ trans-Cinnamate + Ammonium | cytosol | - | WP_001095242.1 or L092_RS0103835 | -

Genes: 1328329.3.107_10_23.peg, 1328329.3.109_10_13.peg, 1328329.3.3621.peg, L092_RS0110375, L092_RS0116980, L092_RS0103460, WP_000439822.1, L092_RS0112075, L092_RS0110435, L092_RS0108125, L092_RS0119155, WP_000581214.1, 1328329.3.1815_21.peg, 1328329.3.2176_20.peg, 1328329.3.2919_21.peg, 1328329.3.4520_21.peg, 1328329.3.682_16.peg, WP_001094307.1, WP_001005548.1, L092_RS0100635, 1328329.3.4496.peg, WP_001095242.1, L092_RS0103835, WP_000383488.1, L092_RS0105920, L092_RS0110440, WP_000166709.1, L092_RS0100940, WP_000451194.1, 1328329.3.378_3.peg, 1328329.3.3953_1.peg